Xylene degradation - Acinetobacter baumannii TCDC-AB0715
KEGG pathway abd00622
Organism: Acinetobacter baumannii TCDC-AB0715 (Prokaryotes > Bacteria > other Gammaproteobacteria > Acinetobacter)
The steps and any description are KEGG's general ones. This genome's genes are matched to them by orthology.
Class: Metabolism > Xenobiotics biodegradation and metabolism

Benzoate degradation, benzoate => catechol / methylbenzoate => methylcatechol (module M00551, complete in this genome):
1) Benzoate => (1R,6S)-1,6-Dihydroxycyclohexa-2,4-diene-1-carboxylate. Benzoate + NADH + H+ + Oxygen <=> (1R,6S)-1,6-Dihydroxycyclohexa-2,4-diene-1-carboxylate + NAD+ (R05621, EC 1.14.12.10). Catalysed by benzoate/toluate 1,2-dioxygenase subunit alpha: benA (ABTW07_1379); benzoate/toluate 1,2-dioxygenase subunit beta: ABTW07_1378; benzoate/toluate 1,2-dioxygenase reductase component: ABTW07_1377.
2) (1R,6S)-1,6-Dihydroxycyclohexa-2,4-diene-1-carboxylate => Catechol. (1R,6S)-1,6-Dihydroxycyclohexa-2,4-diene-1-carboxylate + NAD+ <=> Catechol + NADH + CO2 + H+ (R00813, EC 1.3.1.25). Catalysed by dihydroxycyclohexadiene carboxylate dehydrogenase: ABTW07_1376.
3) New starting compound: Toluate => cis-1,2-Dihydroxy-4-methylcyclohexa-3,5-diene-1-carboxylate. Toluate + Oxygen + NADH + H+ <=> cis-1,2-Dihydroxy-4-methylcyclohexa-3,5-diene-1-carboxylate + NAD+ (R05290, EC 1.14.12.-). Catalysed by benzoate/toluate 1,2-dioxygenase subunit alpha: benA; benzoate/toluate 1,2-dioxygenase subunit beta: ABTW07_1378; benzoate/toluate 1,2-dioxygenase reductase component: ABTW07_1377.
4) cis-1,2-Dihydroxy-4-methylcyclohexa-3,5-diene-1-carboxylate => 4-Methylcatechol. cis-1,2-Dihydroxy-4-methylcyclohexa-3,5-diene-1-carboxylate + NAD+ <=> 4-Methylcatechol + CO2 + NADH + H+ (R05292, EC 1.3.1.67). Catalysed by dihydroxycyclohexadiene carboxylate dehydrogenase: ABTW07_1376.
5) New starting compound: o-Toluate => 1,2-Dihydroxy-6-methylcyclohexa-3,5-dienecarboxylate. o-Toluate + Oxygen + NADH + H+ <=> 1,2-Dihydroxy-6-methylcyclohexa-3,5-dienecarboxylate + NAD+ (R05428, EC 1.14.12.-). Catalysed by benzoate/toluate 1,2-dioxygenase subunit alpha: benA; benzoate/toluate 1,2-dioxygenase subunit beta: ABTW07_1378; benzoate/toluate 1,2-dioxygenase reductase component: ABTW07_1377.
6) 1,2-Dihydroxy-6-methylcyclohexa-3,5-dienecarboxylate => 2,3-Dihydroxytoluene. 1,2-Dihydroxy-6-methylcyclohexa-3,5-dienecarboxylate + NAD+ <=> 2,3-Dihydroxytoluene + NADH + CO2 + H+ (R05314, EC 1.3.1.68). Catalysed by dihydroxycyclohexadiene carboxylate dehydrogenase: ABTW07_1376.
7) New starting compound: m-Methylbenzoate => 1,6-Dihydroxy-5-methylcyclohexa-2,4-dienecarboxylate. m-Methylbenzoate + NADH + Oxygen + H+ <=> 1,6-Dihydroxy-5-methylcyclohexa-2,4-dienecarboxylate + NAD+ (R05665, EC 1.14.12.-). Catalysed by benzoate/toluate 1,2-dioxygenase subunit alpha: benA; benzoate/toluate 1,2-dioxygenase subunit beta: ABTW07_1378; benzoate/toluate 1,2-dioxygenase reductase component: ABTW07_1377.
8) 1,6-Dihydroxy-5-methylcyclohexa-2,4-dienecarboxylate => 2,3-Dihydroxytoluene. 1,6-Dihydroxy-5-methylcyclohexa-2,4-dienecarboxylate + NAD+ <=> 2,3-Dihydroxytoluene + CO2 + NADH + H+ (R05309, EC 1.3.1.-). Catalysed by dihydroxycyclohexadiene carboxylate dehydrogenase: ABTW07_1376.

Further reactions:
- Toluate => cis-1,2-Dihydroxy-4-methylcyclohexa-3,5-diene-1-carboxylate. Toluate + Oxygen + NADPH + H+ <=> cis-1,2-Dihydroxy-4-methylcyclohexa-3,5-diene-1-carboxylate + NADP+ (R05291, EC 1.14.12.-). Catalysed by benzoate/toluate 1,2-dioxygenase subunit alpha: benA; benzoate/toluate 1,2-dioxygenase subunit beta: ABTW07_1378; benzoate/toluate 1,2-dioxygenase reductase component: ABTW07_1377.
- cis-1,2-Dihydroxy-4-methylcyclohexa-3,5-diene-1-carboxylate => 4-Methylcatechol. cis-1,2-Dihydroxy-4-methylcyclohexa-3,5-diene-1-carboxylate + NADP+ <=> 4-Methylcatechol + CO2 + NADPH + H+ (R05293, EC 1.3.1.67). Catalysed by dihydroxycyclohexadiene carboxylate dehydrogenase: ABTW07_1376.

Compounds on the reference map, across all species:
Pyruvate; Acetyl-CoA; Acetaldehyde; Propanoyl-CoA; Propanal; 2-Hydroxy-2,4-pentadienoate; Toluate; 2,3-Dihydroxytoluene; 4-Hydroxy-2-oxopentanoate; 2-Hydroxy-6-keto-2,4-heptadienoate; p-Cymene; p-Cumic alcohol; 4-Isopropylbenzaldehyde; p-Cumate; cis-2,3-Dihydroxy-2,3-dihydro-p-cumate; 2,3-Dihydroxy-p-cumate; 2-Hydroxy-3-carboxy-6-oxo-7-methylocta-2,4-dienoate; 2-Hydroxy-6-oxo-7-methylocta-2,4-dienoate; 1,6-Dihydroxy-5-methylcyclohexa-2,4-dienecarboxylate; cis-1,2-Dihydroxy-4-methylcyclohexa-3,5-diene-1-carboxylate; 4-Methylcatechol; 1,2-Dihydroxy-6-methylcyclohexa-3,5-dienecarboxylate; p-Xylene; 4-Methylbenzyl alcohol; p-Tolualdehyde; 2-Hydroxy-5-methyl-cis,cis-muconic semialdehyde; 4-Hydroxy-2-oxohexanoic acid; m-Xylene; 3-Methylbenzaldehyde; m-Methylbenzoate; o-Xylene; 2-Methylbenzyl alcohol; 2-Methylbenzaldehyde; o-Toluate; 3-Methylbenzyl alcohol; 2-Hydroxy-5-methyl-cis,cis-muconate; 2-Oxo-5-methyl-cis-muconate; 2-Hydroxy-cis-hex-2,4-dienoate

Modules complete in this genome:
- Benzoate degradation, benzoate => catechol / methylbenzoate => methylcatechol (M00551)

Related pathways:
- Glycolysis / Gluconeogenesis; Citrate cycle (TCA cycle); Toluene degradation; Propanoate metabolism
